A KEGG organism pathway
Organism: Klebsiella variicola DX120E (Prokaryotes > Bacteria > Enterobacteria > Klebsiella)
Genes are placed on KEGG's reference pathway by orthology. The organism may not use every step.

[Reactions]
sn-Glycerol 3-phosphate => 1-Acyl-sn-glycerol 3-phosphate. sn-Glycerol 3-phosphate + Acyl-CoA <=> 1-Acyl-sn-glycerol 3-phosphate + CoA (R00851, EC 2.3.1.15). Catalysed by glycerol-3-phosphate O-acyltransferase: KR75_09665.
1-Acyl-sn-glycerol 3-phosphate => Phosphatidate. Phosphatidate + CoA <=> 1-Acyl-sn-glycerol 3-phosphate + Acyl-CoA (R02241, EC 2.3.1.51). Catalysed by 1-acyl-sn-glycerol-3-phosphate acyltransferase: KR75_04710.
Glycerol => sn-Glycerol 3-phosphate. ATP + Glycerol <=> ADP + sn-Glycerol 3-phosphate (R00847, EC 2.7.1.30). Catalysed by glycerol kinase: KR75_07675, KR75_14900.
Acyl phosphate + sn-Glycerol 3-phosphate => 1-Acyl-sn-glycerol 3-phosphate. Acyl phosphate + sn-Glycerol 3-phosphate <=> 1-Acyl-sn-glycerol 3-phosphate + Orthophosphate (R12241, EC 2.3.1.275). Catalysed by acyl phosphate:glycerol-3-phosphate acyltransferase: KR75_04855.
1,2-Diacyl-sn-glycerol => Phosphatidate. ATP + 1,2-Diacyl-sn-glycerol <=> ADP + Phosphatidate (R02240, EC 2.7.1.107). Catalysed by diacylglycerol kinase (ATP): KR75_09670.
Digalactosyl-diacylglycerol => 1,2-Diacyl-3-beta-D-galactosyl-sn-glycerol. Digalactosyl-diacylglycerol + H2O <=> 1,2-Diacyl-3-beta-D-galactosyl-sn-glycerol + D-Galactose (R04470, EC 3.2.1.22). Catalysed by alpha-galactosidase: KR75_10060; alpha-galactosidase: KR75_08540.
Glycerol <=> Glycerone. Glycerol + NAD+ <=> Glycerone + NADH + H+ (R01034, EC 1.1.1.6). Catalysed by glycerol dehydrogenase: gldA (KR75_08730), gldA (KR75_04985).
Glycerone => Glycerone phosphate. ATP + Glycerone <=> ADP + Glycerone phosphate (R01011, EC 2.7.1.29). Catalysed by triose/dihydroxyacetone kinase / FAD-AMP lyase (cyclizing): KR75_05005.
Glycerone => Glycerone phosphate. Phosphoenolpyruvate + Glycerone <=> Pyruvate + Glycerone phosphate (R01012, EC 2.7.1.121). Catalysed by phosphoenolpyruvate---glycerone phosphotransferase subunit DhaK: KR75_04990; phosphoenolpyruvate---glycerone phosphotransferase subunit DhaL: KR75_04995; phosphoenolpyruvate---glycerone phosphotransferase subunit DhaM: KR75_05000.
D-Glycerate => 2-Phospho-D-glycerate. D-Glycerate + ATP <=> 2-Phospho-D-glycerate + ADP (R08572, EC 2.7.1.165). Catalysed by glycerate 2-kinase: KR75_05205, KR75_03280; glycerate 2-kinase: KR75_18855.
Glycerol <=> D-Glyceraldehyde. Glycerol + NADP+ <=> D-Glyceraldehyde + NADPH + H+ (R01041, EC 1.1.1.2). Catalysed by alcohol dehydrogenase (NADP+): KR75_07745, KR75_21165, KR75_21130.
Acyl-[acyl-carrier protein] => Acyl phosphate. Acyl-[acyl-carrier protein] + Orthophosphate <=> Acyl phosphate + Acyl-carrier protein (R12240, EC 2.3.1.274). Catalysed by phosphate acyltransferase: KR75_17615.

The pathway described above: Glycerolipid metabolism - Klebsiella variicola DX120E
KEGG pathway kvd00561
Class: Metabolism > Lipid metabolism
